Phosphatidylethanolamine Biosynthesis PE(18:0/20:0) (SMP0071738, PW072754)

Organism: Arabidopsis thaliana
Category: Metabolite Pathway / Metabolic

Summary
Phosphatidylethanolamines (PE) are a class of phospholipids that incorporate a phosphoric acid headgroup into a diacylglycerol backbone. They are the second most abundant phospholipid in eukaryotic cell membranes, and contrary to phosphatidylcholine, it is concentrated with phosphatidylserine in the cell membrane's inner leaflet. In Arabidopsis thaliana, there exist two phosphatidylethanolamine biosynthesis pathways. The first pathway consists of mainly enzymes localized to either the cytosol or the cell membrane. Cell membrane-localized enzymes in this pathway are not drawn as such for clarity. Instead, they are indicated with a dark green colour and appear to be free floating in the cytosol. This first pathway begins with serine decarboxylase catalyzing the biosynthesis of ethanolamine from serine. It requires pyridoxal 5'-phosphate as a cofactor. Next, choline/ethanolamine kinase, localized to the cell membrane, catalyzes the conversion of ethanolamine to phosphoethanolamine. Then ethanolamine-phosphate cytidylyltransferase, localized to the mitochondria outer membrane, catalyzes the conversion of phosphoethanolamine to CDP-ethanolamine. Last, choline/ethanolaminephosphotransferase, localized to the cell membrane, catalyzes phosphatidylethanolamine CDP-ethanolamine, respectively. The second pathway consists of mainly enzymes localized to the endoplasmic reticulum membrane (also depicted in dark green in the image. Beginning in the cytosol, glycerol-3-phosphate dehydrogenase [NAD(+)] catalyzes the interconversion of glycerone phosphate (from glycolysis) and glycerol 3-phosphate. After glycerol 3-phosphate enters the endoplasmic reticulum, glycerol-3-phosphate acyltransferase esterifies the acyl-group from acyl-CoA to the sn-1 position of glycerol-3-phosphate. Third, 1-acyl-sn-glycerol-3-phosphate acyltransferase 2 catalyzes the conversion of lysophosphatidic acid (LPA or 1-acyl-sn-glycerol 3-phosphate) into phosphatidic acid (PA or 1,2-diacyl-sn-glycerol 3-phosphate) by incorporating an acyl moiety at the 2nd position. Fourth, phosphatidate cytidylyltransferase catalyzes the conversion of a 1,2-diacyl-sn-glycerol 3-phosphate into a CDP-diacylglycerol. It requires a magnesium ion as a cofactor. Fifth, CDP-diacylglycerol--serine O-phosphatidyltransferase catalyzes the synthesis of phosphatidylserine from L-serine and a CDP-diacylglycerol. Last, phosphatidylserine decarboxylase catalyzes the formation of phosphatidylethanolamine from phosphatidylserine. It requires pyruvate as a cofactor.

Reactions and transport
1. Hydrogen Ion + L-Serine => Ethanolamine + Carbon dioxide; enzyme: serine decarboxylase (EMB1075); EC 4.1.1.-
2. Ethanolamine + Adenosine triphosphate => Adenosine diphosphate + Hydrogen Ion + O-Phosphoethanolamine; enzyme: choline/ethanolamine kinase (CK1); EC 2.7.1.82
3. Cytidine triphosphate + O-Phosphoethanolamine => CDP-Ethanolamine + Pyrophosphate; enzyme: ethanolamine-phosphate cytidylyltransferase (PECT1); EC 2.7.7.14
4. NADH + Dihydroxyacetone phosphate + Hydrogen Ion <=> NAD + Glycerol 3-phosphate; enzyme: glycerol-3-phosphate dehydrogenase [NAD(+)] (GPDHC1); EC 1.1.1.8
5. Transport: Glycerol 3-phosphate [Cytosol] => Glycerol 3-phosphate [Endoplasmic Reticulum]
6. Stearoyl-CoA + Glycerol 3-phosphate => Coenzyme A + LPA(18:0/0:0); enzyme: glycerol-3-phosphate acyltransferase 1 (GPAT1)
7. Eicosanoyl-CoA + LPA(18:0/0:0) => Coenzyme A + PA(18:0/20:0); enzyme: 1-acyl-sn-glycerol-3-phosphate acyltransferase 2 (LPAT2)
8. PA(18:0/20:0) + Cytidine triphosphate => CDP-DG(18:0/20:0) + Pyrophosphate; enzyme: phosphatidate cytidylyltransferase 1 (CDS1)
9. L-Serine + CDP-DG(18:0/20:0) => Cytidine monophosphate + PS(18:0/20:0); enzyme: CDP-diacylglycerol--serine O-phosphatidyltransferase (PSS1)
10. PS(18:0/20:0) => PE(18:0/20:0) + Carbon dioxide; enzyme: phosphatidylserine decarboxylase proenzyme 3 (PSD3)
11. Transport: PE(18:0/20:0) [Endoplasmic Reticulum] => PE(18:0/20:0) [Cytosol]
12. Water + PE(18:0/20:0) => O-Phosphoethanolamine + DG(18:0/20:0/0:0); enzyme: non-specific phospholipase C4 (NPC4)
13. CDP-Ethanolamine + DG(18:0/20:0/0:0) => Cytidine monophosphate + PE(18:0/20:0); enzyme: choline/ethanolaminephosphotransferase 1 (AAPT1)
14. Water + PE(18:0/20:0) => Ethanolamine + PA(18:0/20:0); enzyme: phospholipase D alpha (PLDALPHA1)

Linked pathways
Phosphatidylcholine Biosynthesis via O-Phosphoethanolamine; Glycolysis via Dihydroxyacetone phosphate

Proteins
choline/ethanolamine kinase (CK1, Q9M9H6); serine decarboxylase (EMB1075, Q9MA74); phospholipase D alpha (PLDALPHA1, Q38882); phosphatidylserine decarboxylase proenzyme 3 (PSD3, A4GNA8); non-specific phospholipase C4 (NPC4, Q9SRQ7); choline/ethanolaminephosphotransferase 1 (AAPT1, O82567); ethanolamine-phosphate cytidylyltransferase (PECT1, Q9ZVI9); CDP-diacylglycerol--serine O-phosphatidyltransferase (PSS1, F4HXY7); 1-acyl-sn-glycerol-3-phosphate acyltransferase 2 (LPAT2, Q8LG50); phosphatidate cytidylyltransferase 1 (CDS1, O04928); glycerol-3-phosphate dehydrogenase [NAD(+)] (GPDHC1, O22216); glycerol-3-phosphate acyltransferase 1 (GPAT1, Q9SHJ5)

Metabolites
Adenosine diphosphate; Adenosine triphosphate; CDP-DG(18:0/20:0); CDP-Ethanolamine; Carbon dioxide; Coenzyme A; Cytidine monophosphate; Cytidine triphosphate; DG(18:0/20:0/0:0); Dihydroxyacetone phosphate; Eicosanoyl-CoA; Ethanolamine; Glycerol 3-phosphate; Hydrogen Ion; L-Serine; LPA(18:0/0:0); NAD; NADH; O-Phosphoethanolamine; PA(18:0/20:0); PE(18:0/20:0); PS(18:0/20:0); Pyrophosphate; Stearoyl-CoA; Water

References
PMID 21554450, PMID 15772283, PMID 22791820, PMID 23995083, PMID 15147879, PMID 11130712, PMID 27862469, PMID 14593172